iMK_draft05 (jdtibochab/sensitivityAnalysis): Galactoglycerolipid metabolism (part 3 of 4)
Organism: an organism or community that the file does not name
276 reactions and 27 genes.
The model file names no subsystems; reactions are grouped by the subsystem or pathway that their identifiers have in BiGG, VMH, KEGG or MetaCyc, so a group may be only a fragment of its pathway.

143. Monogalactosyldiacylglycerol synthase(20:5(5Z,8Z,11Z,14Z,17Z)/16:1(9Z)) (MGDGS_EPA_HDE_h)
   1,2-Diacyl-sn-glycerol(20:5(5Z,8Z,11Z,14Z,17Z)/16:1(9Z)) + UDPgalactose -> 1,2-Diacyl-3-O-galactosyl-sn-glycerol(20:5(5Z,8Z,11Z,14Z,17Z)/16:1(9Z)) + H+ + UDP C9H11N2O12P2  (chloroplast)
   Genes: CylT001357-RA or CylT001891-RA or CylT008022-RA or CylT009158-RA or CylT029590-RA
   Note: Reaction included by getModelFromHomology

144. Delta-12 desaturase (20:5(5Z,8Z,11Z,14Z,17Z)/16:2(9Z,12Z))(MGDG sn-2) (MGDGD12DS_EPA_HDDE_sn2_h)
   1,2-Diacyl-3-O-galactosyl-sn-glycerol(20:5(5Z,8Z,11Z,14Z,17Z)/16:1(9Z)) + 2 H+ + O2 + 2 Reduced ferredoxin -> 1,2-Diacyl-3-O-galactosyl-sn-glycerol(20:5(5Z,8Z,11Z,14Z,17Z)/16:2(9Z,12Z)) + 2 H2O + 2 Oxidized ferredoxin  (chloroplast)
   Genes: CylT010519-RA or CylT021527-RA or CylT024953-RA or CylT029937-RA
   Note: Reaction included by getModelFromHomology

145. Delta-6` desaturase (20:5(5Z,8Z,11Z,14Z,17Z)/16:3(6Z,9Z,12Z))(MGDG sn-2) (MGDGD6DS_EPA_HDTE_sn2_h)
   1,2-Diacyl-3-O-galactosyl-sn-glycerol(20:5(5Z,8Z,11Z,14Z,17Z)/16:2(9Z,12Z)) + 2 H+ + O2 + 2 Reduced ferredoxin -> 1,2-Diacyl-3-O-galactosyl-sn-glycerol(20:5(5Z,8Z,11Z,14Z,17Z)/16:3(6Z,9Z,12Z)) + 2 H2O + 2 Oxidized ferredoxin  (chloroplast)
   Genes: CylT008675-RA or CylT015529-RA or CylT023767-RA
   Note: Reaction included by getModelFromHomology

146. Delta-15 desaturase (20:5(5Z,8Z,11Z,14Z,17Z)/16:4(6Z,9Z,12Z,15Z))(MGDG sn-2) (MGDGD15DS_EPA_HDTTE_sn2_h)
   1,2-Diacyl-3-O-galactosyl-sn-glycerol(20:5(5Z,8Z,11Z,14Z,17Z)/16:3(6Z,9Z,12Z)) + 2 H+ + O2 + 2 Reduced ferredoxin -> 1,2-Diacyl-3-O-galactosyl-sn-glycerol(20:5(5Z,8Z,11Z,14Z,17Z)/16:4(6Z,9Z,12Z,15Z)) + 2 H2O + 2 Oxidized ferredoxin  (chloroplast)
   Genes: CylT022307-RA or CylT022311-RA
   Note: Reaction included by getModelFromHomology

147. Galactolipid galactosyltransferase(16:1(9Z)/16:0) (GGGT_HDE_PALM_17_h)
   1,2-Diacyl-3-O-galactosyl-sn-glycerol(16:1(9Z)/16:0) + 1,2-Diacyl-3-O-galactosyl-sn-glycerol(20:5(5Z,8Z,11Z,14Z,17Z)/16:4(6Z,9Z,12Z,15Z)) -> 1,2-Diacyl-sn-glycerol(20:5(5Z,8Z,11Z,14Z,17Z)/16:4(6Z,9Z,12Z,15Z)) + Digalactosyl-diacylglycerol(16:1(9Z)/16:0)  (chloroplast)
   Genes: CylT001094-RA or CylT022892-RA
   Note: Reaction included by getModelFromHomology

148. Monogalactosyldiacylglycerol synthase(20:5(5Z,8Z,11Z,14Z,17Z)/16:4(6Z,9Z,12Z,15Z)) (MGDGS_EPA_HDTTE_h)
   1,2-Diacyl-sn-glycerol(20:5(5Z,8Z,11Z,14Z,17Z)/16:4(6Z,9Z,12Z,15Z)) + UDPgalactose -> 1,2-Diacyl-3-O-galactosyl-sn-glycerol(20:5(5Z,8Z,11Z,14Z,17Z)/16:4(6Z,9Z,12Z,15Z)) + H+ + UDP C9H11N2O12P2  (chloroplast)
   Genes: CylT001357-RA or CylT001891-RA or CylT008022-RA or CylT009158-RA or CylT029590-RA
   Note: Reaction included by getModelFromHomology

149. Galactolipid galactosyltransferase(16:1(9Z)/16:1(9Z)) (GGGT_HDE_HDE_17_h)
   1,2-Diacyl-3-O-galactosyl-sn-glycerol(20:5(5Z,8Z,11Z,14Z,17Z)/16:4(6Z,9Z,12Z,15Z)) + 1,2-Diacyl-3-beta-D-galactosyl-sn-glycerol (n-C16 1) -> 1,2-Diacyl-sn-glycerol(20:5(5Z,8Z,11Z,14Z,17Z)/16:4(6Z,9Z,12Z,15Z)) + Digalactosyl-diacylglycerol(n-C16 1)  (chloroplast)
   Genes: CylT001094-RA or CylT022892-RA
   Note: Reaction included by getModelFromHomology

150. Galactolipid galactosyltransferase(18:1(9Z)/16:1(9Z)) (GGGT_OLE_HDE_17_h)
   1,2-Diacyl-3-O-galactosyl-sn-glycerol(20:5(5Z,8Z,11Z,14Z,17Z)/16:4(6Z,9Z,12Z,15Z)) + Monogalactosyldiacylglycerol (1-(9Z)-octadecenoyl,2-(9Z)-hexadecenoyl, 18:1(9Z)/16:1(9Z)) -> 1,2-Diacyl-sn-glycerol(20:5(5Z,8Z,11Z,14Z,17Z)/16:4(6Z,9Z,12Z,15Z)) + Digalactosyldiacylglycerol (1-(9Z)-octadecenoyl,2-(9Z)-hexadecenoyl, 18:1(9Z)/16:1(9Z))  (chloroplast)
   Genes: CylT001094-RA or CylT022892-RA
   Note: Reaction included by getModelFromHomology

151. Galactolipid galactosyltransferase(20:5(5Z,8Z,11Z,14Z,17Z)/16:0) (GGGT_EPA_PALM_17_h)
   1,2-Diacyl-3-O-galactosyl-sn-glycerol(20:5(5Z,8Z,11Z,14Z,17Z)/16:0) + 1,2-Diacyl-3-O-galactosyl-sn-glycerol(20:5(5Z,8Z,11Z,14Z,17Z)/16:4(6Z,9Z,12Z,15Z)) -> 1,2-Diacyl-sn-glycerol(20:5(5Z,8Z,11Z,14Z,17Z)/16:4(6Z,9Z,12Z,15Z)) + Digalactosyl-diacylglycerol(20:5(5Z,8Z,11Z,14Z,17Z)/16:0)  (chloroplast)
   Genes: CylT001094-RA or CylT022892-RA
   Note: Reaction included by getModelFromHomology

152. Galactolipid galactosyltransferase(20:5(5Z,8Z,11Z,14Z,17Z)/16:1(9Z)) (GGGT_EPA_HDE_17_h)
   1,2-Diacyl-3-O-galactosyl-sn-glycerol(20:5(5Z,8Z,11Z,14Z,17Z)/16:1(9Z)) + 1,2-Diacyl-3-O-galactosyl-sn-glycerol(20:5(5Z,8Z,11Z,14Z,17Z)/16:4(6Z,9Z,12Z,15Z)) -> 1,2-Diacyl-sn-glycerol(20:5(5Z,8Z,11Z,14Z,17Z)/16:4(6Z,9Z,12Z,15Z)) + Digalactosyl-diacylglycerol(20:5(5Z,8Z,11Z,14Z,17Z)/16:1(9Z))  (chloroplast)
   Genes: CylT001094-RA or CylT022892-RA
   Note: Reaction included by getModelFromHomology

153. Galactolipid galactosyltransferase(18:1(9Z)/16:2(9Z,12Z)) (GGGT_OLE_HDDE_17_h)
   1,2-Diacyl-3-O-galactosyl-sn-glycerol(18:1(9Z)/16:2(9Z,12Z)) + 1,2-Diacyl-3-O-galactosyl-sn-glycerol(20:5(5Z,8Z,11Z,14Z,17Z)/16:4(6Z,9Z,12Z,15Z)) -> 1,2-Diacyl-sn-glycerol(20:5(5Z,8Z,11Z,14Z,17Z)/16:4(6Z,9Z,12Z,15Z)) + Digalactosyl-diacylglycerol(18:1(9Z)/16:2(9Z,12Z))  (chloroplast)
   Genes: CylT001094-RA or CylT022892-RA
   Note: Reaction included by getModelFromHomology

154. Galactolipid galactosyltransferase(20:5(5Z,8Z,11Z,14Z,17Z)/16:2(9Z,12Z)) (GGGT_EPA_HDDE_17_h)
   1,2-Diacyl-3-O-galactosyl-sn-glycerol(20:5(5Z,8Z,11Z,14Z,17Z)/16:2(9Z,12Z)) + 1,2-Diacyl-3-O-galactosyl-sn-glycerol(20:5(5Z,8Z,11Z,14Z,17Z)/16:4(6Z,9Z,12Z,15Z)) -> 1,2-Diacyl-sn-glycerol(20:5(5Z,8Z,11Z,14Z,17Z)/16:4(6Z,9Z,12Z,15Z)) + Digalactosyl-diacylglycerol(20:5(5Z,8Z,11Z,14Z,17Z)/16:2(9Z,12Z))  (chloroplast)
   Genes: CylT001094-RA or CylT022892-RA
   Note: Reaction included by getModelFromHomology

155. Galactolipid galactosyltransferase(18:1(9Z)/16:3(6Z,9Z,12Z)) (GGGT_OLE_HDTE_17_h)
   1,2-Diacyl-3-O-galactosyl-sn-glycerol(18:1(9Z)/16:3(6Z,9Z,12Z)) + 1,2-Diacyl-3-O-galactosyl-sn-glycerol(20:5(5Z,8Z,11Z,14Z,17Z)/16:4(6Z,9Z,12Z,15Z)) -> 1,2-Diacyl-sn-glycerol(20:5(5Z,8Z,11Z,14Z,17Z)/16:4(6Z,9Z,12Z,15Z)) + Digalactosyl-diacylglycerol(18:1(9Z)/16:3(6Z,9Z,12Z))  (chloroplast)
   Genes: CylT001094-RA or CylT022892-RA
   Note: Reaction included by getModelFromHomology

156. Galactolipid galactosyltransferase(20:5(5Z,8Z,11Z,14Z,17Z)/16:3(6Z,9Z,12Z)) (GGGT_EPA_HDTE_17_h)
   1,2-Diacyl-3-O-galactosyl-sn-glycerol(20:5(5Z,8Z,11Z,14Z,17Z)/16:3(6Z,9Z,12Z)) + 1,2-Diacyl-3-O-galactosyl-sn-glycerol(20:5(5Z,8Z,11Z,14Z,17Z)/16:4(6Z,9Z,12Z,15Z)) -> 1,2-Diacyl-sn-glycerol(20:5(5Z,8Z,11Z,14Z,17Z)/16:4(6Z,9Z,12Z,15Z)) + Digalactosyl-diacylglycerol(20:5(5Z,8Z,11Z,14Z,17Z)/16:3(6Z,9Z,12Z))  (chloroplast)
   Genes: CylT001094-RA or CylT022892-RA
   Note: Reaction included by getModelFromHomology

157. Galactolipid acylhydrolase (MGDG)(20:5(5Z,8Z,11Z,14Z,17Z)/16:4(6Z,9Z,12Z,15Z)) (MGDGH_EPA_HDTTE_h)
   1,2-Diacyl-3-O-galactosyl-sn-glycerol(20:5(5Z,8Z,11Z,14Z,17Z)/16:4(6Z,9Z,12Z,15Z)) + 2 H2O -> (6Z,9Z,12Z,15Z)-hexadecatetraenoate (C16:4) + Galactosylglycerol C9H18O8 + 2 H+ + Timnodonic acid C20:5, n-3  (chloroplast)
   Genes: CylT014161-RA
   Note: Reaction included by getModelFromHomology

158. UDP-galactose-dependent DGDG synthase(20:5(5Z,8Z,11Z,14Z,17Z)/16:3(6Z,9Z,12Z)) (DGDGS_EPA_HDTE_h)
   1,2-Diacyl-3-O-galactosyl-sn-glycerol(20:5(5Z,8Z,11Z,14Z,17Z)/16:3(6Z,9Z,12Z)) + UDPgalactose -> Digalactosyl-diacylglycerol(20:5(5Z,8Z,11Z,14Z,17Z)/16:3(6Z,9Z,12Z)) + H+ + UDP C9H11N2O12P2  (chloroplast)
   Genes: CylT001094-RA or CylT022892-RA
   Note: Reaction included by getModelFromHomology

159. Galactolipid galactosyltransferase(16:1(9Z)/16:0) (GGGT_HDE_PALM_16_h)
   1,2-Diacyl-3-O-galactosyl-sn-glycerol(16:1(9Z)/16:0) + 1,2-Diacyl-3-O-galactosyl-sn-glycerol(20:5(5Z,8Z,11Z,14Z,17Z)/16:3(6Z,9Z,12Z)) -> 1,2-Diacyl-sn-glycerol(20:5(5Z,8Z,11Z,14Z,17Z)/16:3(6Z,9Z,12Z)) + Digalactosyl-diacylglycerol(16:1(9Z)/16:0)  (chloroplast)
   Genes: CylT001094-RA or CylT022892-RA
   Note: Reaction included by getModelFromHomology

160. Monogalactosyldiacylglycerol synthase(20:5(5Z,8Z,11Z,14Z,17Z)/16:3(6Z,9Z,12Z)) (MGDGS_EPA_HDTE_h)
   1,2-Diacyl-sn-glycerol(20:5(5Z,8Z,11Z,14Z,17Z)/16:3(6Z,9Z,12Z)) + UDPgalactose -> 1,2-Diacyl-3-O-galactosyl-sn-glycerol(20:5(5Z,8Z,11Z,14Z,17Z)/16:3(6Z,9Z,12Z)) + H+ + UDP C9H11N2O12P2  (chloroplast)
   Genes: CylT001357-RA or CylT001891-RA or CylT008022-RA or CylT009158-RA or CylT029590-RA
   Note: Reaction included by getModelFromHomology

161. Galactolipid galactosyltransferase(16:1(9Z)/16:1(9Z)) (GGGT_HDE_HDE_16_h)
   1,2-Diacyl-3-O-galactosyl-sn-glycerol(20:5(5Z,8Z,11Z,14Z,17Z)/16:3(6Z,9Z,12Z)) + 1,2-Diacyl-3-beta-D-galactosyl-sn-glycerol (n-C16 1) -> 1,2-Diacyl-sn-glycerol(20:5(5Z,8Z,11Z,14Z,17Z)/16:3(6Z,9Z,12Z)) + Digalactosyl-diacylglycerol(n-C16 1)  (chloroplast)
   Genes: CylT001094-RA or CylT022892-RA
   Note: Reaction included by getModelFromHomology

162. Galactolipid galactosyltransferase(18:1(9Z)/16:1(9Z)) (GGGT_OLE_HDE_16_h)
   1,2-Diacyl-3-O-galactosyl-sn-glycerol(20:5(5Z,8Z,11Z,14Z,17Z)/16:3(6Z,9Z,12Z)) + Monogalactosyldiacylglycerol (1-(9Z)-octadecenoyl,2-(9Z)-hexadecenoyl, 18:1(9Z)/16:1(9Z)) -> 1,2-Diacyl-sn-glycerol(20:5(5Z,8Z,11Z,14Z,17Z)/16:3(6Z,9Z,12Z)) + Digalactosyldiacylglycerol (1-(9Z)-octadecenoyl,2-(9Z)-hexadecenoyl, 18:1(9Z)/16:1(9Z))  (chloroplast)
   Genes: CylT001094-RA or CylT022892-RA
   Note: Reaction included by getModelFromHomology

163. Galactolipid galactosyltransferase(20:5(5Z,8Z,11Z,14Z,17Z)/16:0) (GGGT_EPA_PALM_16_h)
   1,2-Diacyl-3-O-galactosyl-sn-glycerol(20:5(5Z,8Z,11Z,14Z,17Z)/16:0) + 1,2-Diacyl-3-O-galactosyl-sn-glycerol(20:5(5Z,8Z,11Z,14Z,17Z)/16:3(6Z,9Z,12Z)) -> 1,2-Diacyl-sn-glycerol(20:5(5Z,8Z,11Z,14Z,17Z)/16:3(6Z,9Z,12Z)) + Digalactosyl-diacylglycerol(20:5(5Z,8Z,11Z,14Z,17Z)/16:0)  (chloroplast)
   Genes: CylT001094-RA or CylT022892-RA
   Note: Reaction included by getModelFromHomology

164. Galactolipid galactosyltransferase(20:5(5Z,8Z,11Z,14Z,17Z)/16:1(9Z)) (GGGT_EPA_HDE_16_h)
   1,2-Diacyl-3-O-galactosyl-sn-glycerol(20:5(5Z,8Z,11Z,14Z,17Z)/16:1(9Z)) + 1,2-Diacyl-3-O-galactosyl-sn-glycerol(20:5(5Z,8Z,11Z,14Z,17Z)/16:3(6Z,9Z,12Z)) -> 1,2-Diacyl-sn-glycerol(20:5(5Z,8Z,11Z,14Z,17Z)/16:3(6Z,9Z,12Z)) + Digalactosyl-diacylglycerol(20:5(5Z,8Z,11Z,14Z,17Z)/16:1(9Z))  (chloroplast)
   Genes: CylT001094-RA or CylT022892-RA
   Note: Reaction included by getModelFromHomology

165. Galactolipid galactosyltransferase(18:1(9Z)/16:2(9Z,12Z)) (GGGT_OLE_HDDE_16_h)
   1,2-Diacyl-3-O-galactosyl-sn-glycerol(18:1(9Z)/16:2(9Z,12Z)) + 1,2-Diacyl-3-O-galactosyl-sn-glycerol(20:5(5Z,8Z,11Z,14Z,17Z)/16:3(6Z,9Z,12Z)) -> 1,2-Diacyl-sn-glycerol(20:5(5Z,8Z,11Z,14Z,17Z)/16:3(6Z,9Z,12Z)) + Digalactosyl-diacylglycerol(18:1(9Z)/16:2(9Z,12Z))  (chloroplast)
   Genes: CylT001094-RA or CylT022892-RA
   Note: Reaction included by getModelFromHomology

166. Galactolipid galactosyltransferase(20:5(5Z,8Z,11Z,14Z,17Z)/16:2(9Z,12Z)) (GGGT_EPA_HDDE_16_h)
   1,2-Diacyl-3-O-galactosyl-sn-glycerol(20:5(5Z,8Z,11Z,14Z,17Z)/16:2(9Z,12Z)) + 1,2-Diacyl-3-O-galactosyl-sn-glycerol(20:5(5Z,8Z,11Z,14Z,17Z)/16:3(6Z,9Z,12Z)) -> 1,2-Diacyl-sn-glycerol(20:5(5Z,8Z,11Z,14Z,17Z)/16:3(6Z,9Z,12Z)) + Digalactosyl-diacylglycerol(20:5(5Z,8Z,11Z,14Z,17Z)/16:2(9Z,12Z))  (chloroplast)
   Genes: CylT001094-RA or CylT022892-RA
   Note: Reaction included by getModelFromHomology

167. Galactolipid galactosyltransferase(18:1(9Z)/16:3(6Z,9Z,12Z)) (GGGT_OLE_HDTE_16_h)
   1,2-Diacyl-3-O-galactosyl-sn-glycerol(18:1(9Z)/16:3(6Z,9Z,12Z)) + 1,2-Diacyl-3-O-galactosyl-sn-glycerol(20:5(5Z,8Z,11Z,14Z,17Z)/16:3(6Z,9Z,12Z)) -> 1,2-Diacyl-sn-glycerol(20:5(5Z,8Z,11Z,14Z,17Z)/16:3(6Z,9Z,12Z)) + Digalactosyl-diacylglycerol(18:1(9Z)/16:3(6Z,9Z,12Z))  (chloroplast)
   Genes: CylT001094-RA or CylT022892-RA
   Note: Reaction included by getModelFromHomology

168. Galactolipid galactosyltransferase(20:5(5Z,8Z,11Z,14Z,17Z)/16:3(6Z,9Z,12Z)) (GGGT_EPA_HDTE_3_h)
   1,2-Diacyl-3-O-galactosyl-sn-glycerol(16:1(9Z)/16:0) + 1,2-Diacyl-3-O-galactosyl-sn-glycerol(20:5(5Z,8Z,11Z,14Z,17Z)/16:3(6Z,9Z,12Z)) -> 1,2-Diacyl-sn-glycerol(16:1(9Z)/16:0) + Digalactosyl-diacylglycerol(20:5(5Z,8Z,11Z,14Z,17Z)/16:3(6Z,9Z,12Z))  (chloroplast)
   Genes: CylT001094-RA or CylT022892-RA
   Note: Reaction included by getModelFromHomology

169. Galactolipid galactosyltransferase(20:5(5Z,8Z,11Z,14Z,17Z)/16:3(6Z,9Z,12Z)) (GGGT_EPA_HDTE_4_h)
   1,2-Diacyl-3-O-galactosyl-sn-glycerol(20:5(5Z,8Z,11Z,14Z,17Z)/16:3(6Z,9Z,12Z)) + 1,2-Diacyl-3-beta-D-galactosyl-sn-glycerol (n-C16 1) -> 1,2-Diacyl-sn-glycerol (dihexadec-9-enoyl, n-C16:1) + Digalactosyl-diacylglycerol(20:5(5Z,8Z,11Z,14Z,17Z)/16:3(6Z,9Z,12Z))  (chloroplast)
   Genes: CylT001094-RA or CylT022892-RA
   Note: Reaction included by getModelFromHomology

170. Galactolipid galactosyltransferase(20:5(5Z,8Z,11Z,14Z,17Z)/16:3(6Z,9Z,12Z)) (GGGT_EPA_HDTE_6_h)
   1,2-Diacyl-3-O-galactosyl-sn-glycerol(20:5(5Z,8Z,11Z,14Z,17Z)/16:3(6Z,9Z,12Z)) + Monogalactosyldiacylglycerol (1-(9Z)-octadecenoyl,2-(9Z)-hexadecenoyl, 18:1(9Z)/16:1(9Z)) -> 1,2-Diacyl-sn-glycerol (1-(9Z)-octadecenoyl,2-(9Z)-hexadecenoyl, 18:1(9Z)/16:1(9Z)) + Digalactosyl-diacylglycerol(20:5(5Z,8Z,11Z,14Z,17Z)/16:3(6Z,9Z,12Z))  (chloroplast)
   Genes: CylT001094-RA or CylT022892-RA
   Note: Reaction included by getModelFromHomology

171. Galactolipid galactosyltransferase(20:5(5Z,8Z,11Z,14Z,17Z)/16:3(6Z,9Z,12Z)) (GGGT_EPA_HDTE_7_h)
   1,2-Diacyl-3-O-galactosyl-sn-glycerol(20:5(5Z,8Z,11Z,14Z,17Z)/16:0) + 1,2-Diacyl-3-O-galactosyl-sn-glycerol(20:5(5Z,8Z,11Z,14Z,17Z)/16:3(6Z,9Z,12Z)) -> 1,2-Diacyl-sn-glycerol(20:5(5Z,8Z,11Z,14Z,17Z)/16:0) + Digalactosyl-diacylglycerol(20:5(5Z,8Z,11Z,14Z,17Z)/16:3(6Z,9Z,12Z))  (chloroplast)
   Genes: CylT001094-RA or CylT022892-RA
   Note: Reaction included by getModelFromHomology

172. Galactolipid galactosyltransferase(20:5(5Z,8Z,11Z,14Z,17Z)/16:3(6Z,9Z,12Z)) (GGGT_EPA_HDTE_8_h)
   1,2-Diacyl-3-O-galactosyl-sn-glycerol(20:5(5Z,8Z,11Z,14Z,17Z)/16:1(9Z)) + 1,2-Diacyl-3-O-galactosyl-sn-glycerol(20:5(5Z,8Z,11Z,14Z,17Z)/16:3(6Z,9Z,12Z)) -> 1,2-Diacyl-sn-glycerol(20:5(5Z,8Z,11Z,14Z,17Z)/16:1(9Z)) + Digalactosyl-diacylglycerol(20:5(5Z,8Z,11Z,14Z,17Z)/16:3(6Z,9Z,12Z))  (chloroplast)
   Genes: CylT001094-RA or CylT022892-RA
   Note: Reaction included by getModelFromHomology

173. Galactolipid galactosyltransferase(20:5(5Z,8Z,11Z,14Z,17Z)/16:3(6Z,9Z,12Z)) (GGGT_EPA_HDTE_11_h)
   1,2-Diacyl-3-O-galactosyl-sn-glycerol(18:1(9Z)/16:2(9Z,12Z)) + 1,2-Diacyl-3-O-galactosyl-sn-glycerol(20:5(5Z,8Z,11Z,14Z,17Z)/16:3(6Z,9Z,12Z)) -> 1,2-Diacyl-sn-glycerol(18:1(9Z)/16:2(9Z,12Z)) + Digalactosyl-diacylglycerol(20:5(5Z,8Z,11Z,14Z,17Z)/16:3(6Z,9Z,12Z))  (chloroplast)
   Genes: CylT001094-RA or CylT022892-RA
   Note: Reaction included by getModelFromHomology

174. Monogalactosyldiacylglycerol synthase(18:1(9Z)/16:2(9Z,12Z)) (MGDGS_OLE_HDDE_h)
   1,2-Diacyl-sn-glycerol(18:1(9Z)/16:2(9Z,12Z)) + UDPgalactose -> 1,2-Diacyl-3-O-galactosyl-sn-glycerol(18:1(9Z)/16:2(9Z,12Z)) + H+ + UDP C9H11N2O12P2  (chloroplast)
   Genes: CylT001357-RA or CylT001891-RA or CylT008022-RA or CylT009158-RA or CylT029590-RA
   Note: Reaction included by getModelFromHomology

175. UDP-galactose-dependent DGDG synthase(18:1(9Z)/16:2(9Z,12Z)) (DGDGS_OLE_HDDE_h)
   1,2-Diacyl-3-O-galactosyl-sn-glycerol(18:1(9Z)/16:2(9Z,12Z)) + UDPgalactose -> Digalactosyl-diacylglycerol(18:1(9Z)/16:2(9Z,12Z)) + H+ + UDP C9H11N2O12P2  (chloroplast)
   Genes: CylT001094-RA or CylT022892-RA
   Note: Reaction included by getModelFromHomology

176. Galactolipid galactosyltransferase(16:1(9Z)/16:0) (GGGT_HDE_PALM_11_h)
   1,2-Diacyl-3-O-galactosyl-sn-glycerol(16:1(9Z)/16:0) + 1,2-Diacyl-3-O-galactosyl-sn-glycerol(18:1(9Z)/16:2(9Z,12Z)) -> 1,2-Diacyl-sn-glycerol(18:1(9Z)/16:2(9Z,12Z)) + Digalactosyl-diacylglycerol(16:1(9Z)/16:0)  (chloroplast)
   Genes: CylT001094-RA or CylT022892-RA
   Note: Reaction included by getModelFromHomology

177. Galactolipid galactosyltransferase(16:1(9Z)/16:1(9Z)) (GGGT_HDE_HDE_11_h)
   1,2-Diacyl-3-O-galactosyl-sn-glycerol(18:1(9Z)/16:2(9Z,12Z)) + 1,2-Diacyl-3-beta-D-galactosyl-sn-glycerol (n-C16 1) -> 1,2-Diacyl-sn-glycerol(18:1(9Z)/16:2(9Z,12Z)) + Digalactosyl-diacylglycerol(n-C16 1)  (chloroplast)
   Genes: CylT001094-RA or CylT022892-RA
   Note: Reaction included by getModelFromHomology

178. Galactolipid galactosyltransferase(18:1(9Z)/16:1(9Z)) (GGGT_OLE_HDE_11_h)
   1,2-Diacyl-3-O-galactosyl-sn-glycerol(18:1(9Z)/16:2(9Z,12Z)) + Monogalactosyldiacylglycerol (1-(9Z)-octadecenoyl,2-(9Z)-hexadecenoyl, 18:1(9Z)/16:1(9Z)) -> 1,2-Diacyl-sn-glycerol(18:1(9Z)/16:2(9Z,12Z)) + Digalactosyldiacylglycerol (1-(9Z)-octadecenoyl,2-(9Z)-hexadecenoyl, 18:1(9Z)/16:1(9Z))  (chloroplast)
   Genes: CylT001094-RA or CylT022892-RA
   Note: Reaction included by getModelFromHomology

179. Galactolipid galactosyltransferase(20:5(5Z,8Z,11Z,14Z,17Z)/16:0) (GGGT_EPA_PALM_11_h)
   1,2-Diacyl-3-O-galactosyl-sn-glycerol(18:1(9Z)/16:2(9Z,12Z)) + 1,2-Diacyl-3-O-galactosyl-sn-glycerol(20:5(5Z,8Z,11Z,14Z,17Z)/16:0) -> 1,2-Diacyl-sn-glycerol(18:1(9Z)/16:2(9Z,12Z)) + Digalactosyl-diacylglycerol(20:5(5Z,8Z,11Z,14Z,17Z)/16:0)  (chloroplast)
   Genes: CylT001094-RA or CylT022892-RA
   Note: Reaction included by getModelFromHomology

180. Galactolipid galactosyltransferase(20:5(5Z,8Z,11Z,14Z,17Z)/16:1(9Z)) (GGGT_EPA_HDE_11_h)
   1,2-Diacyl-3-O-galactosyl-sn-glycerol(18:1(9Z)/16:2(9Z,12Z)) + 1,2-Diacyl-3-O-galactosyl-sn-glycerol(20:5(5Z,8Z,11Z,14Z,17Z)/16:1(9Z)) -> 1,2-Diacyl-sn-glycerol(18:1(9Z)/16:2(9Z,12Z)) + Digalactosyl-diacylglycerol(20:5(5Z,8Z,11Z,14Z,17Z)/16:1(9Z))  (chloroplast)
   Genes: CylT001094-RA or CylT022892-RA
   Note: Reaction included by getModelFromHomology

181. Galactolipid galactosyltransferase(18:1(9Z)/16:2(9Z,12Z)) (GGGT_OLE_HDDE_3_h)
   1,2-Diacyl-3-O-galactosyl-sn-glycerol(16:1(9Z)/16:0) + 1,2-Diacyl-3-O-galactosyl-sn-glycerol(18:1(9Z)/16:2(9Z,12Z)) -> 1,2-Diacyl-sn-glycerol(16:1(9Z)/16:0) + Digalactosyl-diacylglycerol(18:1(9Z)/16:2(9Z,12Z))  (chloroplast)
   Genes: CylT001094-RA or CylT022892-RA
   Note: Reaction included by getModelFromHomology

182. Galactolipid galactosyltransferase(18:1(9Z)/16:2(9Z,12Z)) (GGGT_OLE_HDDE_4_h)
   1,2-Diacyl-3-O-galactosyl-sn-glycerol(18:1(9Z)/16:2(9Z,12Z)) + 1,2-Diacyl-3-beta-D-galactosyl-sn-glycerol (n-C16 1) -> 1,2-Diacyl-sn-glycerol (dihexadec-9-enoyl, n-C16:1) + Digalactosyl-diacylglycerol(18:1(9Z)/16:2(9Z,12Z))  (chloroplast)
   Genes: CylT001094-RA or CylT022892-RA
   Note: Reaction included by getModelFromHomology

183. Galactolipid galactosyltransferase(18:1(9Z)/16:2(9Z,12Z)) (GGGT_OLE_HDDE_6_h)
   1,2-Diacyl-3-O-galactosyl-sn-glycerol(18:1(9Z)/16:2(9Z,12Z)) + Monogalactosyldiacylglycerol (1-(9Z)-octadecenoyl,2-(9Z)-hexadecenoyl, 18:1(9Z)/16:1(9Z)) -> 1,2-Diacyl-sn-glycerol (1-(9Z)-octadecenoyl,2-(9Z)-hexadecenoyl, 18:1(9Z)/16:1(9Z)) + Digalactosyl-diacylglycerol(18:1(9Z)/16:2(9Z,12Z))  (chloroplast)
   Genes: CylT001094-RA or CylT022892-RA
   Note: Reaction included by getModelFromHomology

184. Galactolipid galactosyltransferase(18:1(9Z)/16:2(9Z,12Z)) (GGGT_OLE_HDDE_7_h)
   1,2-Diacyl-3-O-galactosyl-sn-glycerol(18:1(9Z)/16:2(9Z,12Z)) + 1,2-Diacyl-3-O-galactosyl-sn-glycerol(20:5(5Z,8Z,11Z,14Z,17Z)/16:0) -> 1,2-Diacyl-sn-glycerol(20:5(5Z,8Z,11Z,14Z,17Z)/16:0) + Digalactosyl-diacylglycerol(18:1(9Z)/16:2(9Z,12Z))  (chloroplast)
   Genes: CylT001094-RA or CylT022892-RA
   Note: Reaction included by getModelFromHomology

185. Galactolipid galactosyltransferase(18:1(9Z)/16:2(9Z,12Z)) (GGGT_OLE_HDDE_8_h)
   1,2-Diacyl-3-O-galactosyl-sn-glycerol(18:1(9Z)/16:2(9Z,12Z)) + 1,2-Diacyl-3-O-galactosyl-sn-glycerol(20:5(5Z,8Z,11Z,14Z,17Z)/16:1(9Z)) -> 1,2-Diacyl-sn-glycerol(20:5(5Z,8Z,11Z,14Z,17Z)/16:1(9Z)) + Digalactosyl-diacylglycerol(18:1(9Z)/16:2(9Z,12Z))  (chloroplast)
   Genes: CylT001094-RA or CylT022892-RA
   Note: Reaction included by getModelFromHomology

186. Galactolipid galactosyltransferase(18:1(9Z)/16:2(9Z,12Z)) (GGGT_OLE_HDDE_11_h)
   2 1,2-Diacyl-3-O-galactosyl-sn-glycerol(18:1(9Z)/16:2(9Z,12Z)) -> 1,2-Diacyl-sn-glycerol(18:1(9Z)/16:2(9Z,12Z)) + Digalactosyl-diacylglycerol(18:1(9Z)/16:2(9Z,12Z))  (chloroplast)
   Genes: CylT001094-RA or CylT022892-RA
   Note: Reaction included by getModelFromHomology

187. Galactolipid galactosyltransferase(18:1(9Z)/16:2(9Z,12Z)) (GGGT_OLE_HDDE_12_h)
   1,2-Diacyl-3-O-galactosyl-sn-glycerol(18:1(9Z)/16:2(9Z,12Z)) + 1,2-Diacyl-3-O-galactosyl-sn-glycerol(20:5(5Z,8Z,11Z,14Z,17Z)/16:2(9Z,12Z)) -> 1,2-Diacyl-sn-glycerol(20:5(5Z,8Z,11Z,14Z,17Z)/16:2(9Z,12Z)) + Digalactosyl-diacylglycerol(18:1(9Z)/16:2(9Z,12Z))  (chloroplast)
   Genes: CylT001094-RA or CylT022892-RA
   Note: Reaction included by getModelFromHomology

188. Monogalactosyldiacylglycerol synthase(20:5(5Z,8Z,11Z,14Z,17Z)/16:2(9Z,12Z)) (MGDGS_EPA_HDDE_h)
   1,2-Diacyl-sn-glycerol(20:5(5Z,8Z,11Z,14Z,17Z)/16:2(9Z,12Z)) + UDPgalactose -> 1,2-Diacyl-3-O-galactosyl-sn-glycerol(20:5(5Z,8Z,11Z,14Z,17Z)/16:2(9Z,12Z)) + H+ + UDP C9H11N2O12P2  (chloroplast)
   Genes: CylT001357-RA or CylT001891-RA or CylT008022-RA or CylT009158-RA or CylT029590-RA
   Note: Reaction included by getModelFromHomology

189. UDP-galactose-dependent DGDG synthase(20:5(5Z,8Z,11Z,14Z,17Z)/16:2(9Z,12Z)) (DGDGS_EPA_HDDE_h)
   1,2-Diacyl-3-O-galactosyl-sn-glycerol(20:5(5Z,8Z,11Z,14Z,17Z)/16:2(9Z,12Z)) + UDPgalactose -> Digalactosyl-diacylglycerol(20:5(5Z,8Z,11Z,14Z,17Z)/16:2(9Z,12Z)) + H+ + UDP C9H11N2O12P2  (chloroplast)
   Genes: CylT001094-RA or CylT022892-RA
   Note: Reaction included by getModelFromHomology

190. Galactolipid galactosyltransferase(16:1(9Z)/16:0) (GGGT_HDE_PALM_12_h)
   1,2-Diacyl-3-O-galactosyl-sn-glycerol(16:1(9Z)/16:0) + 1,2-Diacyl-3-O-galactosyl-sn-glycerol(20:5(5Z,8Z,11Z,14Z,17Z)/16:2(9Z,12Z)) -> 1,2-Diacyl-sn-glycerol(20:5(5Z,8Z,11Z,14Z,17Z)/16:2(9Z,12Z)) + Digalactosyl-diacylglycerol(16:1(9Z)/16:0)  (chloroplast)
   Genes: CylT001094-RA or CylT022892-RA
   Note: Reaction included by getModelFromHomology

191. Galactolipid galactosyltransferase(16:1(9Z)/16:1(9Z)) (GGGT_HDE_HDE_12_h)
   1,2-Diacyl-3-O-galactosyl-sn-glycerol(20:5(5Z,8Z,11Z,14Z,17Z)/16:2(9Z,12Z)) + 1,2-Diacyl-3-beta-D-galactosyl-sn-glycerol (n-C16 1) -> 1,2-Diacyl-sn-glycerol(20:5(5Z,8Z,11Z,14Z,17Z)/16:2(9Z,12Z)) + Digalactosyl-diacylglycerol(n-C16 1)  (chloroplast)
   Genes: CylT001094-RA or CylT022892-RA
   Note: Reaction included by getModelFromHomology

192. Galactolipid galactosyltransferase(18:1(9Z)/16:1(9Z)) (GGGT_OLE_HDE_12_h)
   1,2-Diacyl-3-O-galactosyl-sn-glycerol(20:5(5Z,8Z,11Z,14Z,17Z)/16:2(9Z,12Z)) + Monogalactosyldiacylglycerol (1-(9Z)-octadecenoyl,2-(9Z)-hexadecenoyl, 18:1(9Z)/16:1(9Z)) -> 1,2-Diacyl-sn-glycerol(20:5(5Z,8Z,11Z,14Z,17Z)/16:2(9Z,12Z)) + Digalactosyldiacylglycerol (1-(9Z)-octadecenoyl,2-(9Z)-hexadecenoyl, 18:1(9Z)/16:1(9Z))  (chloroplast)
   Genes: CylT001094-RA or CylT022892-RA
   Note: Reaction included by getModelFromHomology

193. Galactolipid galactosyltransferase(20:5(5Z,8Z,11Z,14Z,17Z)/16:0) (GGGT_EPA_PALM_12_h)
   1,2-Diacyl-3-O-galactosyl-sn-glycerol(20:5(5Z,8Z,11Z,14Z,17Z)/16:0) + 1,2-Diacyl-3-O-galactosyl-sn-glycerol(20:5(5Z,8Z,11Z,14Z,17Z)/16:2(9Z,12Z)) -> 1,2-Diacyl-sn-glycerol(20:5(5Z,8Z,11Z,14Z,17Z)/16:2(9Z,12Z)) + Digalactosyl-diacylglycerol(20:5(5Z,8Z,11Z,14Z,17Z)/16:0)  (chloroplast)
   Genes: CylT001094-RA or CylT022892-RA
   Note: Reaction included by getModelFromHomology

194. Galactolipid galactosyltransferase(20:5(5Z,8Z,11Z,14Z,17Z)/16:1(9Z)) (GGGT_EPA_HDE_12_h)
   1,2-Diacyl-3-O-galactosyl-sn-glycerol(20:5(5Z,8Z,11Z,14Z,17Z)/16:1(9Z)) + 1,2-Diacyl-3-O-galactosyl-sn-glycerol(20:5(5Z,8Z,11Z,14Z,17Z)/16:2(9Z,12Z)) -> 1,2-Diacyl-sn-glycerol(20:5(5Z,8Z,11Z,14Z,17Z)/16:2(9Z,12Z)) + Digalactosyl-diacylglycerol(20:5(5Z,8Z,11Z,14Z,17Z)/16:1(9Z))  (chloroplast)
   Genes: CylT001094-RA or CylT022892-RA
   Note: Reaction included by getModelFromHomology

195. Galactolipid galactosyltransferase(20:5(5Z,8Z,11Z,14Z,17Z)/16:2(9Z,12Z)) (GGGT_EPA_HDDE_3_h)
   1,2-Diacyl-3-O-galactosyl-sn-glycerol(16:1(9Z)/16:0) + 1,2-Diacyl-3-O-galactosyl-sn-glycerol(20:5(5Z,8Z,11Z,14Z,17Z)/16:2(9Z,12Z)) -> 1,2-Diacyl-sn-glycerol(16:1(9Z)/16:0) + Digalactosyl-diacylglycerol(20:5(5Z,8Z,11Z,14Z,17Z)/16:2(9Z,12Z))  (chloroplast)
   Genes: CylT001094-RA or CylT022892-RA
   Note: Reaction included by getModelFromHomology

196. Galactolipid galactosyltransferase(20:5(5Z,8Z,11Z,14Z,17Z)/16:2(9Z,12Z)) (GGGT_EPA_HDDE_4_h)
   1,2-Diacyl-3-O-galactosyl-sn-glycerol(20:5(5Z,8Z,11Z,14Z,17Z)/16:2(9Z,12Z)) + 1,2-Diacyl-3-beta-D-galactosyl-sn-glycerol (n-C16 1) -> 1,2-Diacyl-sn-glycerol (dihexadec-9-enoyl, n-C16:1) + Digalactosyl-diacylglycerol(20:5(5Z,8Z,11Z,14Z,17Z)/16:2(9Z,12Z))  (chloroplast)
   Genes: CylT001094-RA or CylT022892-RA
   Note: Reaction included by getModelFromHomology

197. Galactolipid galactosyltransferase(20:5(5Z,8Z,11Z,14Z,17Z)/16:2(9Z,12Z)) (GGGT_EPA_HDDE_6_h)
   1,2-Diacyl-3-O-galactosyl-sn-glycerol(20:5(5Z,8Z,11Z,14Z,17Z)/16:2(9Z,12Z)) + Monogalactosyldiacylglycerol (1-(9Z)-octadecenoyl,2-(9Z)-hexadecenoyl, 18:1(9Z)/16:1(9Z)) -> 1,2-Diacyl-sn-glycerol (1-(9Z)-octadecenoyl,2-(9Z)-hexadecenoyl, 18:1(9Z)/16:1(9Z)) + Digalactosyl-diacylglycerol(20:5(5Z,8Z,11Z,14Z,17Z)/16:2(9Z,12Z))  (chloroplast)
   Genes: CylT001094-RA or CylT022892-RA
   Note: Reaction included by getModelFromHomology

198. Galactolipid galactosyltransferase(20:5(5Z,8Z,11Z,14Z,17Z)/16:2(9Z,12Z)) (GGGT_EPA_HDDE_7_h)
   1,2-Diacyl-3-O-galactosyl-sn-glycerol(20:5(5Z,8Z,11Z,14Z,17Z)/16:0) + 1,2-Diacyl-3-O-galactosyl-sn-glycerol(20:5(5Z,8Z,11Z,14Z,17Z)/16:2(9Z,12Z)) -> 1,2-Diacyl-sn-glycerol(20:5(5Z,8Z,11Z,14Z,17Z)/16:0) + Digalactosyl-diacylglycerol(20:5(5Z,8Z,11Z,14Z,17Z)/16:2(9Z,12Z))  (chloroplast)
   Genes: CylT001094-RA or CylT022892-RA
   Note: Reaction included by getModelFromHomology

199. Galactolipid galactosyltransferase(20:5(5Z,8Z,11Z,14Z,17Z)/16:2(9Z,12Z)) (GGGT_EPA_HDDE_8_h)
   1,2-Diacyl-3-O-galactosyl-sn-glycerol(20:5(5Z,8Z,11Z,14Z,17Z)/16:1(9Z)) + 1,2-Diacyl-3-O-galactosyl-sn-glycerol(20:5(5Z,8Z,11Z,14Z,17Z)/16:2(9Z,12Z)) -> 1,2-Diacyl-sn-glycerol(20:5(5Z,8Z,11Z,14Z,17Z)/16:1(9Z)) + Digalactosyl-diacylglycerol(20:5(5Z,8Z,11Z,14Z,17Z)/16:2(9Z,12Z))  (chloroplast)
   Genes: CylT001094-RA or CylT022892-RA
   Note: Reaction included by getModelFromHomology

200. Galactolipid galactosyltransferase(20:5(5Z,8Z,11Z,14Z,17Z)/16:2(9Z,12Z)) (GGGT_EPA_HDDE_11_h)
   1,2-Diacyl-3-O-galactosyl-sn-glycerol(18:1(9Z)/16:2(9Z,12Z)) + 1,2-Diacyl-3-O-galactosyl-sn-glycerol(20:5(5Z,8Z,11Z,14Z,17Z)/16:2(9Z,12Z)) -> 1,2-Diacyl-sn-glycerol(18:1(9Z)/16:2(9Z,12Z)) + Digalactosyl-diacylglycerol(20:5(5Z,8Z,11Z,14Z,17Z)/16:2(9Z,12Z))  (chloroplast)
   Genes: CylT001094-RA or CylT022892-RA
   Note: Reaction included by getModelFromHomology

201. Galactolipid galactosyltransferase(20:5(5Z,8Z,11Z,14Z,17Z)/16:2(9Z,12Z)) (GGGT_EPA_HDDE_12_h)
   2 1,2-Diacyl-3-O-galactosyl-sn-glycerol(20:5(5Z,8Z,11Z,14Z,17Z)/16:2(9Z,12Z)) -> 1,2-Diacyl-sn-glycerol(20:5(5Z,8Z,11Z,14Z,17Z)/16:2(9Z,12Z)) + Digalactosyl-diacylglycerol(20:5(5Z,8Z,11Z,14Z,17Z)/16:2(9Z,12Z))  (chloroplast)
   Genes: CylT001094-RA or CylT022892-RA
   Note: Reaction included by getModelFromHomology

202. Galactolipid galactosyltransferase(18:1(9Z)/16:3(6Z,9Z,12Z)) (GGGT_OLE_HDTE_12_h)
   1,2-Diacyl-3-O-galactosyl-sn-glycerol(18:1(9Z)/16:3(6Z,9Z,12Z)) + 1,2-Diacyl-3-O-galactosyl-sn-glycerol(20:5(5Z,8Z,11Z,14Z,17Z)/16:2(9Z,12Z)) -> 1,2-Diacyl-sn-glycerol(20:5(5Z,8Z,11Z,14Z,17Z)/16:2(9Z,12Z)) + Digalactosyl-diacylglycerol(18:1(9Z)/16:3(6Z,9Z,12Z))  (chloroplast)
   Genes: CylT001094-RA or CylT022892-RA
   Note: Reaction included by getModelFromHomology

203. Galactolipid galactosyltransferase(20:5(5Z,8Z,11Z,14Z,17Z)/16:3(6Z,9Z,12Z)) (GGGT_EPA_HDTE_12_h)
   1,2-Diacyl-3-O-galactosyl-sn-glycerol(20:5(5Z,8Z,11Z,14Z,17Z)/16:2(9Z,12Z)) + 1,2-Diacyl-3-O-galactosyl-sn-glycerol(20:5(5Z,8Z,11Z,14Z,17Z)/16:3(6Z,9Z,12Z)) -> 1,2-Diacyl-sn-glycerol(20:5(5Z,8Z,11Z,14Z,17Z)/16:2(9Z,12Z)) + Digalactosyl-diacylglycerol(20:5(5Z,8Z,11Z,14Z,17Z)/16:3(6Z,9Z,12Z))  (chloroplast)
   Genes: CylT001094-RA or CylT022892-RA
   Note: Reaction included by getModelFromHomology

204. Galactolipid acylhydrolase (MGDG)(20:5(5Z,8Z,11Z,14Z,17Z)/16:2(9Z,12Z)) (MGDGH_EPA_HDDE_h)
   1,2-Diacyl-3-O-galactosyl-sn-glycerol(20:5(5Z,8Z,11Z,14Z,17Z)/16:2(9Z,12Z)) + 2 H2O -> (9Z,12Z)-hexadecadienoate + Galactosylglycerol C9H18O8 + 2 H+ + Timnodonic acid C20:5, n-3  (chloroplast)
   Genes: CylT014161-RA
   Note: Reaction included by getModelFromHomology

205. Galactolipid galactosyltransferase(18:1(9Z)/16:3(6Z,9Z,12Z)) (GGGT_OLE_HDTE_11_h)
   1,2-Diacyl-3-O-galactosyl-sn-glycerol(18:1(9Z)/16:2(9Z,12Z)) + 1,2-Diacyl-3-O-galactosyl-sn-glycerol(18:1(9Z)/16:3(6Z,9Z,12Z)) -> 1,2-Diacyl-sn-glycerol(18:1(9Z)/16:2(9Z,12Z)) + Digalactosyl-diacylglycerol(18:1(9Z)/16:3(6Z,9Z,12Z))  (chloroplast)
   Genes: CylT001094-RA or CylT022892-RA
   Note: Reaction included by getModelFromHomology

206. Galactolipid acylhydrolase (MGDG)(18:1(9Z)/16:2(9Z,12Z)) (MGDGH_OLE_HDDE_h)
   1,2-Diacyl-3-O-galactosyl-sn-glycerol(18:1(9Z)/16:2(9Z,12Z)) + 2 H2O -> (9Z,12Z)-hexadecadienoate + Galactosylglycerol C9H18O8 + 2 H+ + Octadecenoate (n-C18:1)  (chloroplast)
   Genes: CylT014161-RA
   Note: Reaction included by getModelFromHomology